One subsystem of . (ModelSEED/MicrobiomeNotebooks), a genome-scale metabolic model of Marvinbryantia formatexigens DSM 14469: 7 reactions and 15 genes.
The model file names no subsystems; reactions are grouped by the subsystem or pathway that their identifiers have in BiGG, VMH, KEGG or MetaCyc, so a group may be only a fragment of its pathway.

1. (S)-methylmalonyl-CoA carboxy-lyase (propanoyl-CoA-forming), EC 4.1.1.41, 4.1.1.94, 7.2.4.3
   H+ + D-methylmalonyl-CoA => CO2 + Propionyl-CoA  (cytosol)
   Genes: (GEHMID_02925 or GEHMID_02945) and GEHMID_02930

2. propanoyl-CoA:phosphate propanoyltransferase, EC 2.3.1.-, 2.3.1.222, 2.3.1.8
   Phosphate + Propionyl-CoA <=> CoA + Propionyl phosphate  (cytosol)
   Genes: GEHMID_19010

3. glycerone-phosphate phosphate-lyase (methylglyoxal-forming), EC 4.2.3.3
   Glycerone-phosphate => Phosphate + 2-Oxopropanal  (cytosol)
   Genes: GEHMID_06520 or GEHMID_19670 or GEHMID_20050

4. aldose reductase (methylglyoxal), EC 1.1.1.-
   NADPH + H+ + 2-Oxopropanal <=> NADP + Acetol  (cytosol)
   Genes: GEHMID_02485 or GEHMID_14500 or GEHMID_14640

5. Propane-1,3-diol:NAD+ 1-oxidoreductase, EC 1.1.1.1, 1.1.1.202
   NADH + H+ + Propanal <=> NAD + Optal  (cytosol)
   Genes: GEHMID_06525 or GEHMID_09885 or GEHMID_13365 or GEHMID_19000

6. 2-oxobutanoate:ferredoxin 2-oxidoreductase (CoA-propanoylating), EC 1.2.7.1, 1.2.7.2
   CoA + 2-Oxobutyrate + 2 Oxidizedferredoxin => CO2 + H+ + Propionyl-CoA + 2 Reducedferredoxin  (cytosol)
   Genes: GEHMID_15305

7. 1-aminocyclopropane-1-carboxylate aminohydrolase (isomerizing), EC 3.5.99.7, 4.1.99.4-
   NH3 + 2-Oxobutyrate => 1-Aminocyclopropane-1-carboxylate + H2O  (cytosol)

Subsystem: Propanoate metabolism